Squalene and cholesterol synthesis in Escherichia coli MS 45 1
Subsystem of AGORA2 Escherichia coli MS 45 1, a genome-scale metabolic model of Escherichia coli MS 45 1, version 2.01. It holds 4 reactions and 7 genes.

reaction | equation | compartment | EC | gene rule | PMID
DPMVDc: Diphosphomevalonate Decarboxylase, Cytosol | (R)-5-Diphosphomevalonate + ATP -> ADP + CO2 + Isopentenyl diphosphate + phosphate | cytosol | - | WP_000137653.1 | -
IPDDI: Isopentenyl-Diphosphate D-Isomerase | Isopentenyl diphosphate <-> Dimethylallyl diphosphate | cytosol | 5.3.3.2 | HMPREF9531_RS14055 or WP_001192799.1 | -
FDPDPL: (2E,6E)-farnesyl-diphosphate diphosphate-lyase(alpha-farnesene-forming) | Farnesyl diphosphate <-> alpha-Farnesene + Diphosphate | cytosol | - | WP_001297933.1 or HMPREF9531_RS10625 | -
MEVK1c: Mevalonate Kinase (ATP) Cytosol | ATP + (R)-mevalonate -> (R)-5-phosphonatomevalonate(3-) + ADP + H+ | cytosol | - | WP_001219315.1 or WP_000559090.1 | -